Pentose phosphate pathway in an organism or community that the file does not name
Subsystem of 2014_08_21_two_models (marichards/methanococcus), a genome-scale metabolic model of an organism or community that the file does not name. It holds 5 reactions and 6 genes.
The model file names no subsystems; reactions are grouped by the subsystem or pathway that their identifiers have in BiGG, VMH, KEGG or MetaCyc, so a group may be only a fragment of its pathway.

- Sedoheptulose7-phosphate + Glyceraldehyde3-phosphate ⇌ D-Xylulose5-phosphate + ribose-5-phosphate in the cytosol. Sedoheptulose-7-phosphate:D-glyceraldehyde-3-phosphate (EC 2.2.1.1), encoded by mmp1113 or mmp1115.
- D-Ribulose5-phosphate ⇌ D-Xylulose5-phosphate in the cytosol. D-Ribulose-5-phosphate 3-epimerase (EC 5.1.3.1), encoded by mmp1114.
- ATP + ribose-5-phosphate ⇌ AMP + PRPP in the cytosol. ATP:D-ribose-5-phosphate pyrophosphotransferase (EC 2.7.6.1), encoded by mmp0410.
- ribose-5-phosphate ⇌ D-Ribulose5-phosphate in the cytosol. D-Ribose-5-phosphate ketol-isomerase (EC 5.3.1.6), encoded by mmp1189.
- Sedoheptulose7-phosphate + Glyceraldehyde3-phosphate ⇌ D-fructose-6-phosphate + D-Erythrose4-phosphate in the cytosol. Sedoheptulose-7-phosphate:D-glyceraldehyde-3-phosphate (EC 2.2.1.2), encoded by mmp1308.